One subsystem of AGORA2 Aeromonas dhakensis 173, a genome-scale metabolic model of Aeromonas dhakensis 173, version 2.01: 9 reactions and 19 genes.

1. beta-Alanyl-CoA cmmonia-lyase
   beta-Alanyl-CoA ⇌ H+ + Ammonium + acryloyl-CoA(4-)  (cytosol)
   Genes: F879_RS0116920 or WP_017780412.1

2. beta-Alanyl-N(pai)-methyl-L-histidine hydrolase
   Anserine + H2O ⇌ 3-Methylhistidine + beta-alanine  (cytosol)
   Genes: WP_017780605.1

3. B-alanine-pyruvate aminotransferase, EC 2.6.1.18
   beta-alanine + Pyruvate ⇌ L-alanine + 3-oxopropanoate  (cytosol)
   Genes: F879_RS0109640 or F879_RS0102615

4. N-(D-1-carboxyethyl)-beta-alanine:NAD+ oxidoreductase(beta-alanine-forming)
   beta-Alanopine + H2O + NAD+ ⇌ beta-alanine + H+ + NADH + Pyruvate  (cytosol)
   Genes: F879_RS0122035

5. N-Acetyl-beta-alanine amidohydrolase
   H2O + N-Acetyl-beta-alanine ⇌ Acetate + beta-alanine  (cytosol)
   Genes: WP_017779319.1 or F879_RS0107810 or WP_017779283.1

6. Beta-Aminopropion Aldehyde:NAD+ Oxidoreductase
   beta-Aminopropion aldehyde + H2O + NAD+ → beta-alanine + 2 H+ + NADH  (cytosol)
   Genes: WP_026141455.1 or F879_RS0109965 or F879_RS0102625 or F879_RS0118650

7. Spermidine: (Acceptor) Oxidoreductase
   H2O + O2 + Spermidine → trimethylenediaminium + 4-Aminobutanal + Hydrogen peroxide  (cytosol)
   Genes: WP_017780808.1

8. Aminobutyraldehyde Dehydrogenase, EC 1.2.1.-, 1.2.1.19, 1.2.1.3
   4-Aminobutanal + H2O + NAD+ → 4-Aminobutanoate + 2 H+ + NADH  (cytosol)
   Genes: (F879_RS0118650 or WP_026141455.1 or F879_RS0109965 or F879_RS0102625) or F879_RS0106210 or (WP_017778789.1 or WP_017779952.1 or F879_RS0103965 or F879_RS0113115)

9. 4-Aminobutyraldehyde:nad[c]+ oxidoreductase, EC 1.2.1.3
   4-Aminobutanal + H2O + NADP+ ⇌ 4-Aminobutanoate + 2 H+ + NADPH  (cytosol)
   Genes: F879_RS0102625 or WP_026141455.1 or F879_RS0109965 or F879_RS0118650

Subsystem: Beta-alanine metabolism